A KEGG organism pathway
Organism: Methanosarcina sp. Kolksee (Prokaryotes > Archaea > Methanobacteriota > Methanosarcina) (part 1 of 5)
Projected from a reference pathway through KEGG orthologs, so not all of it need apply to this organism.

Reaction sequence 1:
1) 2-Oxoglutarate + Acetyl-CoA <=> (R)-2-Hydroxybutane-1,2,4-tricarboxylate. Acetyl-CoA + H2O + 2-Oxoglutarate <=> (R)-2-Hydroxybutane-1,2,4-tricarboxylate + CoA (R00271, EC 2.3.3.14). Catalysed by homocitrate synthase NifV: MSKOL_2218, MSKOL_2219; methanogen homocitrate synthase: MSKOL_2008.
2) (R)-2-Hydroxybutane-1,2,4-tricarboxylate <=> (Z)-But-1-ene-1,2,4-tricarboxylate. (R)-2-Hydroxybutane-1,2,4-tricarboxylate <=> (Z)-But-1-ene-1,2,4-tricarboxylate + H2O (R03444, EC 4.2.1.114). Catalysed by methanogen homoaconitase large subunit: MSKOL_1122; methanogen homoaconitase small subunit: MSKOL_0668, MSKOL_2220.
3) (Z)-But-1-ene-1,2,4-tricarboxylate <=> Homoisocitrate. Homoisocitrate <=> (Z)-But-1-ene-1,2,4-tricarboxylate + H2O (R04371, EC 4.2.1.114). Catalysed by methanogen homoaconitase large subunit: MSKOL_1122; methanogen homoaconitase small subunit: MSKOL_0668, MSKOL_2220.
- Alternative to steps 2-3: (R)-2-Hydroxybutane-1,2,4-tricarboxylate <=> Homoisocitrate (R09720, EC 4.2.1.114). Catalysed by methanogen homoaconitase large subunit: MSKOL_1122; methanogen homoaconitase small subunit: MSKOL_0668, MSKOL_2220.
4) Homoisocitrate <=> 2-Oxoadipate. Homoisocitrate + NAD+ <=> 2-Oxoadipate + CO2 + NADH + H+ (R01934, EC 1.1.1.87). Catalysed by methanogen homoisocitrate dehydrogenase: MSKOL_0664.
5) 2-Oxoadipate + Acetyl-CoA <=> (R)-(Homo)2-citrate. 2-Oxoadipate + Acetyl-CoA + H2O <=> (R)-(Homo)2-citrate + CoA (R08331, EC 2.3.3.-). Catalysed by methanogen homocitrate synthase: MSKOL_2008.
6) (R)-(Homo)2-citrate <=> cis-(Homo)2-aconitate. (R)-(Homo)2-citrate <=> cis-(Homo)2-aconitate + H2O (R10392, EC 4.2.1.114). Catalysed by methanogen homoaconitase large subunit: MSKOL_1122; methanogen homoaconitase small subunit: MSKOL_0668, MSKOL_2220.
7) cis-(Homo)2-aconitate <=> (-)-threo-Iso(homo)2-citrate. cis-(Homo)2-aconitate + H2O <=> (-)-threo-Iso(homo)2-citrate (R10393, EC 4.2.1.114). Catalysed by methanogen homoaconitase large subunit: MSKOL_1122; methanogen homoaconitase small subunit: MSKOL_0668, MSKOL_2220.
- Alternative to steps 6-7: (R)-(Homo)2-citrate <=> (-)-threo-Iso(homo)2-citrate (R10391, EC 4.2.1.114). Catalysed by methanogen homoaconitase large subunit: MSKOL_1122; methanogen homoaconitase small subunit: MSKOL_0668, MSKOL_2220.
8) (-)-threo-Iso(homo)2-citrate <=> 2-Oxopimelate. (-)-threo-Iso(homo)2-citrate + NAD+ <=> 2-Oxopimelate + CO2 + NADH + H+ (R08214, EC 1.1.1.-). Catalysed by methanogen homoisocitrate dehydrogenase: MSKOL_0664.
9) 2-Oxopimelate + Acetyl-CoA <=> (R)-(Homo)3-citrate. 2-Oxopimelate + Acetyl-CoA + H2O <=> (R)-(Homo)3-citrate + CoA (R08332, EC 2.3.3.-). Catalysed by methanogen homocitrate synthase: MSKOL_2008.
10) (R)-(Homo)3-citrate <=> cis-(Homo)3-aconitate. (R)-(Homo)3-citrate <=> cis-(Homo)3-aconitate + H2O (R10395, EC 4.2.1.114). Catalysed by methanogen homoaconitase large subunit: MSKOL_1122; methanogen homoaconitase small subunit: MSKOL_0668, MSKOL_2220.
11) cis-(Homo)3-aconitate <=> (-)-threo-Iso(homo)3-citrate. cis-(Homo)3-aconitate + H2O <=> (-)-threo-Iso(homo)3-citrate (R10396, EC 4.2.1.114). Catalysed by methanogen homoaconitase large subunit: MSKOL_1122; methanogen homoaconitase small subunit: MSKOL_0668, MSKOL_2220.
- Alternative to steps 10-11: (R)-(Homo)3-citrate <=> (-)-threo-Iso(homo)3-citrate (R10394, EC 4.2.1.114). Catalysed by methanogen homoaconitase large subunit: MSKOL_1122; methanogen homoaconitase small subunit: MSKOL_0668, MSKOL_2220.
12) (-)-threo-Iso(homo)3-citrate <=> 2-Oxosuberate. (-)-threo-Iso(homo)3-citrate + NAD+ <=> 2-Oxosuberate + CO2 + NADH + H+ (R08215, EC 1.1.1.-). Catalysed by methanogen homoisocitrate dehydrogenase: MSKOL_0664.

Reaction sequence 2:
1) CO2 <=> Formylmethanofuran. Formylmethanofuran + 2 Oxidized ferredoxin + H2O <=> Methanofuran + 2 Reduced ferredoxin + CO2 + 2 H+ (R03015, EC 1.2.7.12). Catalysed by formylmethanofuran dehydrogenase subunit A: MSKOL_0437, MSKOL_2691, MSKOL_3268; formylmethanofuran dehydrogenase subunit B: MSKOL_0436, MSKOL_1945, MSKOL_2694, MSKOL_2715, MSKOL_3271; formylmethanofuran dehydrogenase subunit C: MSKOL_0438, MSKOL_2692, MSKOL_3269; formylmethanofuran dehydrogenase subunit D: MSKOL_0435, MSKOL_1946, MSKOL_2693, MSKOL_3270; 4Fe-4S ferredoxin: MSKOL_1718, MSKOL_2690, MSKOL_3267; 4Fe-4S ferredoxin: MSKOL_1944; formylmethanofuran dehydrogenase subunit E: MSKOL_2689, MSKOL_3051, MSKOL_3266.
2) Formylmethanofuran <=> 5-Formyl-5,6,7,8-tetrahydromethanopterin. Formylmethanofuran + 5,6,7,8-Tetrahydromethanopterin <=> Methanofuran + 5-Formyl-5,6,7,8-tetrahydromethanopterin (R03390, EC 2.3.1.101). Catalysed by formylmethanofuran--tetrahydromethanopterin N-formyltransferase: MSKOL_3473.
3) 5-Formyl-5,6,7,8-tetrahydromethanopterin <=> 5,10-Methenyltetrahydromethanopterin. 5,10-Methenyltetrahydromethanopterin + H2O <=> 5-Formyl-5,6,7,8-tetrahydromethanopterin + H+ (R03464, EC 3.5.4.27). Catalysed by methenyltetrahydromethanopterin cyclohydrolase: MSKOL_1225.
4) 5,10-Methenyltetrahydromethanopterin <=> 5,10-Methylenetetrahydromethanopterin. 5,10-Methylenetetrahydromethanopterin + Coenzyme F420 + H+ <=> 5,10-Methenyltetrahydromethanopterin + Reduced coenzyme F420 (R04456, EC 1.5.98.1). Catalysed by methylenetetrahydromethanopterin dehydrogenase: MSKOL_0171.
5) 5,10-Methylenetetrahydromethanopterin <=> 5-Methyl-5,6,7,8-tetrahydromethanopterin. 5,10-Methylenetetrahydromethanopterin + Reduced coenzyme F420 <=> 5-Methyl-5,6,7,8-tetrahydromethanopterin + Coenzyme F420 (R04464, EC 1.5.98.2). Catalysed by 5,10-methylenetetrahydromethanopterin reductase: MSKOL_0657.
6) 5-Methyl-5,6,7,8-tetrahydromethanopterin + Coenzyme M => 2-(Methylthio)ethanesulfonate. 5-Methyl-5,6,7,8-tetrahydromethanopterin + Coenzyme M + 2 Sodium cation(side 1) <=> 5,6,7,8-Tetrahydromethanopterin + 2-(Methylthio)ethanesulfonate + 2 Sodium cation(side 2) (R04347, EC 7.2.1.4). Catalysed by tetrahydromethanopterin S-methyltransferase subunit A: MSKOL_0272, MSKOL_0388, MSKOL_0709; tetrahydromethanopterin S-methyltransferase subunit B: MSKOL_0271; tetrahydromethanopterin S-methyltransferase subunit C: MSKOL_0270; tetrahydromethanopterin S-methyltransferase subunit D: MSKOL_0269; tetrahydromethanopterin S-methyltransferase subunit E: MSKOL_0268; tetrahydromethanopterin S-methyltransferase subunit F: MSKOL_0273; tetrahydromethanopterin S-methyltransferase subunit G: MSKOL_0274; tetrahydromethanopterin S-methyltransferase subunit H: MSKOL_0275, MSKOL_0710.
7) 2-(Methylthio)ethanesulfonate + Coenzyme B <=> Methane + Coenzyme M 7-mercaptoheptanoylthreonine-phosphate heterodisulfide. Coenzyme B + 2-(Methylthio)ethanesulfonate <=> Coenzyme M 7-mercaptoheptanoylthreonine-phosphate heterodisulfide + Methane (R04541, EC 2.8.4.1). Catalysed by methyl-coenzyme M reductase alpha subunit: MSKOL_3374; methyl-coenzyme M reductase beta subunit: MSKOL_3378; methyl-coenzyme M reductase gamma subunit: MSKOL_3375.
8) Coenzyme M 7-mercaptoheptanoylthreonine-phosphate heterodisulfide <=> Coenzyme B + Coenzyme M. Coenzyme B + Coenzyme M + 2 Oxidized ferredoxin <=> Coenzyme M 7-mercaptoheptanoylthreonine-phosphate heterodisulfide + 2 Reduced ferredoxin + 2 H+ (R11931, EC 1.8.7.3). Catalysed by heterodisulfide reductase subunit A2: MSKOL_1717; heterodisulfide reductase subunit B2: MSKOL_3182; heterodisulfide reductase subunit C2: MSKOL_3183; heterodisulfide reductase subunit A1: MSKOL_2782; heterodisulfide reductase subunit B1: MSKOL_2780; heterodisulfide reductase subunit C1: MSKOL_2781. Alternatively: Coenzyme M 7-mercaptoheptanoylthreonine-phosphate heterodisulfide + Dihydromethanophenazine <=> Coenzyme B + Coenzyme M + Methanophenazine (R04540, EC 1.8.98.1). Catalysed by heterodisulfide reductase subunit D: MSKOL_2764; heterodisulfide reductase subunit E: MSKOL_2763. Alternatively: Coenzyme B + Coenzyme M + 2 Coenzyme F420 + 2 Reduced ferredoxin + 2 H+ <=> Coenzyme M 7-mercaptoheptanoylthreonine-phosphate heterodisulfide + 2 Reduced coenzyme F420 + 2 Oxidized ferredoxin (R11928, EC 1.8.98.4). Catalysed by heterodisulfide reductase subunit A2: MSKOL_1717; heterodisulfide reductase subunit B2: MSKOL_3182; heterodisulfide reductase subunit C2: MSKOL_3183. Alternatively: Coenzyme B + Coenzyme M + 2 Reduced ferredoxin + 2 H+ <=> Coenzyme M 7-mercaptoheptanoylthreonine-phosphate heterodisulfide + 2 Oxidized ferredoxin + 2 Hydrogen (R11943, EC 1.8.98.5). Catalysed by heterodisulfide reductase subunit A2: MSKOL_1717; heterodisulfide reductase subunit B2: MSKOL_3182; heterodisulfide reductase subunit C2: MSKOL_3183. Alternatively: Coenzyme B + Coenzyme M + 2 Reduced ferredoxin + 2 CO2 + 2 H+ <=> Coenzyme M 7-mercaptoheptanoylthreonine-phosphate heterodisulfide + 2 Oxidized ferredoxin + 2 Formate (R11944, EC 1.8.98.6). Catalysed by heterodisulfide reductase subunit A2: MSKOL_1717; heterodisulfide reductase subunit B2: MSKOL_3182; heterodisulfide reductase subunit C2: MSKOL_3183.

Reaction sequence 3:
1) Pyruvate <=> (S)-2-Acetolactate. (S)-2-Acetolactate + CO2 <=> 2 Pyruvate (R00226, EC 2.2.1.6). Catalysed by acetolactate synthase I/II/III large subunit: MSKOL_0984, MSKOL_1868; acetolactate synthase I/III small subunit: MSKOL_0985.
2) (S)-2-Acetolactate <=> 3-Hydroxy-3-methyl-2-oxobutanoic acid (R05071, EC 1.1.1.86). Catalysed by ketol-acid reductoisomerase: MSKOL_0986.
3) 3-Hydroxy-3-methyl-2-oxobutanoic acid => (R)-2,3-Dihydroxy-3-methylbutanoate. (R)-2,3-Dihydroxy-3-methylbutanoate + NADP+ <=> 3-Hydroxy-3-methyl-2-oxobutanoic acid + NADPH + H+ (R04440, EC 1.1.1.86). Catalysed by ketol-acid reductoisomerase: MSKOL_0986.
- Alternative to steps 2-3: (S)-2-Acetolactate => (R)-2,3-Dihydroxy-3-methylbutanoate. (R)-2,3-Dihydroxy-3-methylbutanoate + NADP+ <=> (S)-2-Acetolactate + NADPH + H+ (R04439, EC 1.1.1.86). Catalysed by ketol-acid reductoisomerase: MSKOL_0986.
4) (R)-2,3-Dihydroxy-3-methylbutanoate <=> 3-Methyl-2-oxobutanoic acid. (R)-2,3-Dihydroxy-3-methylbutanoate <=> 3-Methyl-2-oxobutanoic acid + H2O (R04441, EC 4.2.1.9). Catalysed by dihydroxy-acid dehydratase: MSKOL_2235, MSKOL_2456.
5) 3-Methyl-2-oxobutanoic acid <=> L-Valine. L-Valine + 2-Oxoglutarate <=> 3-Methyl-2-oxobutanoic acid + L-Glutamate (R01214, EC 2.6.1.42). Catalysed by branched-chain amino acid aminotransferase: MSKOL_1314, MSKOL_2849.
6) New starting compound: 2-Oxobutanoate <=> (S)-2-Aceto-2-hydroxybutanoate. Pyruvate + 2-Oxobutanoate <=> (S)-2-Aceto-2-hydroxybutanoate + CO2 (R08648, EC 2.2.1.6). Catalysed by acetolactate synthase I/II/III large subunit: MSKOL_0984, MSKOL_1868; acetolactate synthase I/III small subunit: MSKOL_0985.
7) (S)-2-Aceto-2-hydroxybutanoate <=> (R)-3-Hydroxy-3-methyl-2-oxopentanoate (R05069, EC 1.1.1.86). Catalysed by ketol-acid reductoisomerase: MSKOL_0986.
8) (R)-3-Hydroxy-3-methyl-2-oxopentanoate => (R)-2,3-Dihydroxy-3-methylpentanoate. (R)-2,3-Dihydroxy-3-methylpentanoate + NADP+ <=> (R)-3-Hydroxy-3-methyl-2-oxopentanoate + NADPH + H+ (R05068, EC 1.1.1.86). Catalysed by ketol-acid reductoisomerase: MSKOL_0986.
9) (R)-2,3-Dihydroxy-3-methylpentanoate <=> (S)-3-Methyl-2-oxopentanoic acid. (R)-2,3-Dihydroxy-3-methylpentanoate <=> (S)-3-Methyl-2-oxopentanoic acid + H2O (R05070, EC 4.2.1.9). Catalysed by dihydroxy-acid dehydratase: MSKOL_2235, MSKOL_2456.
10) (S)-3-Methyl-2-oxopentanoic acid <=> L-Isoleucine. L-Isoleucine + 2-Oxoglutarate <=> (S)-3-Methyl-2-oxopentanoic acid + L-Glutamate (R02199, EC 2.6.1.42). Catalysed by branched-chain amino acid aminotransferase: MSKOL_1314, MSKOL_2849.

Reaction sequence 4:
1) Acetate <=> Acetyl phosphate. ATP + Acetate <=> ADP + Acetyl phosphate (R00315, EC 2.7.2.1). Catalysed by acetate kinase: MSKOL_2631.
2) Acetyl phosphate <=> Acetyl-CoA. Acetyl-CoA + Orthophosphate <=> CoA + Acetyl phosphate (R00230, EC 2.3.1.8). Catalysed by phosphate acetyltransferase: MSKOL_2630.
- Alternative to steps 1-2: Acetate <=> Acetyl-CoA. ATP + Acetate + CoA <=> AMP + Diphosphate + Acetyl-CoA (R00235, EC 6.2.1.1). Catalysed by acetyl-CoA synthetase: MSKOL_1229.
3) Acetyl-CoA <=> 5-Methyl-5,6,7,8-tetrahydromethanopterin. Acetyl-CoA + 5,6,7,8-Tetrahydromethanopterin <=> CoA + 5-Methyl-5,6,7,8-tetrahydromethanopterin + CO (R09096). Catalysed by acetyl-CoA decarbonylase/synthase, CODH/ACS complex subunit beta: MSKOL_0965, MSKOL_3022; acetyl-CoA decarbonylase/synthase, CODH/ACS complex subunit delta: MSKOL_0963, MSKOL_3024; acetyl-CoA decarbonylase/synthase, CODH/ACS complex subunit gamma: MSKOL_0962, MSKOL_3025.
4) 5-Methyl-5,6,7,8-tetrahydromethanopterin + Coenzyme M => 2-(Methylthio)ethanesulfonate. Reaction R04347 (MSKOL_0272, MSKOL_0388, MSKOL_0709, MSKOL_0271, MSKOL_0270, MSKOL_0269, MSKOL_0268, MSKOL_0273, MSKOL_0274, MSKOL_0275, MSKOL_0710), as in step 6 of reaction sequence 2.
5) 2-(Methylthio)ethanesulfonate + Coenzyme B <=> Methane + Coenzyme M 7-mercaptoheptanoylthreonine-phosphate heterodisulfide. Reaction R04541 (MSKOL_3374, MSKOL_3378, MSKOL_3375), as in step 7 of reaction sequence 2.
6) Coenzyme M 7-mercaptoheptanoylthreonine-phosphate heterodisulfide <=> Coenzyme B + Coenzyme M. Reaction R11931 (MSKOL_1717, MSKOL_3182, MSKOL_3183, MSKOL_2782, MSKOL_2780, MSKOL_2781), as in step 8 of reaction sequence 2. Alternatively: Reaction R04540 (MSKOL_2764, MSKOL_2763), as in step 8 of reaction sequence 2. Alternatively: Reaction R11928 (MSKOL_1717, MSKOL_3182, MSKOL_3183), as in step 8 of reaction sequence 2. Alternatively: Reaction R11943 (MSKOL_1717, MSKOL_3182, MSKOL_3183), as in step 8 of reaction sequence 2. Alternatively: Reaction R11944 (MSKOL_1717, MSKOL_3182, MSKOL_3183), as in step 8 of reaction sequence 2.

Reaction sequence 5:
1) alpha-D-Glucose <=> alpha-D-Glucose 6-phosphate. alpha-D-Glucose + ADP <=> alpha-D-Glucose 6-phosphate + AMP (R09085, EC 2.7.1.147). Catalysed by ADP-dependent phosphofructokinase/glucokinase: MSKOL_2555, MSKOL_2556.
2) alpha-D-Glucose 6-phosphate <=> D-Fructose 6-phosphate (R13199, EC 5.3.1.9). Catalysed by glucose-6-phosphate isomerase, archaeal: MSKOL_0420.
3) D-Fructose 6-phosphate <=> D-Fructose 1,6-bisphosphate. ADP + D-Fructose 6-phosphate <=> AMP + D-Fructose 1,6-bisphosphate (R05805, EC 2.7.1.146). Catalysed by ADP-dependent phosphofructokinase/glucokinase: MSKOL_2555, MSKOL_2556.
4) D-Fructose 1,6-bisphosphate <=> Glycerone phosphate + D-Glyceraldehyde 3-phosphate (R01068, EC 4.1.2.13). Catalysed by fructose-bisphosphate aldolase / 6-deoxy-5-ketofructose 1-phosphate synthase: MSKOL_0932; fructose-bisphosphate aldolase / 2-amino-3,7-dideoxy-D-threo-hept-6-ulosonate synthase: MSKOL_0292, MSKOL_3399.
5) Glycerone phosphate <=> D-Glyceraldehyde 3-phosphate. D-Glyceraldehyde 3-phosphate <=> Glycerone phosphate (R01015, EC 5.3.1.1). Catalysed by triosephosphate isomerase (TIM): MSKOL_0071.
6) D-Glyceraldehyde 3-phosphate <=> 3-Phospho-D-glyceroyl phosphate. D-Glyceraldehyde 3-phosphate + Orthophosphate + NAD+ <=> 3-Phospho-D-glyceroyl phosphate + NADH + H+ (R01061, EC 1.2.1.59). Catalysed by glyceraldehyde-3-phosphate dehydrogenase (NAD(P)+) (phosphorylating): MSKOL_2005. Alternatively: D-Glyceraldehyde 3-phosphate + Orthophosphate + NADP+ <=> 3-Phospho-D-glyceroyl phosphate + NADPH + H+ (R01063, EC 1.2.1.59). Catalysed by glyceraldehyde-3-phosphate dehydrogenase (NAD(P)+) (phosphorylating): MSKOL_2005.
7) 3-Phospho-D-glyceroyl phosphate <=> 3-Phospho-D-glycerate. ATP + 3-Phospho-D-glycerate <=> ADP + 3-Phospho-D-glyceroyl phosphate (R01512, EC 2.7.2.3). Catalysed by phosphoglycerate kinase: MSKOL_2642.
8) 3-Phospho-D-glycerate <=> 2-Phospho-D-glycerate. 2-Phospho-D-glycerate <=> 3-Phospho-D-glycerate (R01518, EC 5.4.2.11, 5.4.2.12). Catalysed by 2,3-bisphosphoglycerate-dependent phosphoglycerate mutase: MSKOL_1745; 2,3-bisphosphoglycerate-independent phosphoglycerate mutase: MSKOL_3249; 2,3-bisphosphoglycerate-independent phosphoglycerate mutase: MSKOL_3339.
9) 2-Phospho-D-glycerate <=> Phosphoenolpyruvate. 2-Phospho-D-glycerate <=> Phosphoenolpyruvate + H2O (R00658, EC 4.2.1.11). Catalysed by enolase 1/2/3: MSKOL_1402.
10) Phosphoenolpyruvate <=> Pyruvate. ATP + Pyruvate <=> ADP + Phosphoenolpyruvate (R00200, EC 2.7.1.40). Catalysed by pyruvate kinase: MSKOL_0931.

Reaction sequence 6:
1) Methylamine <=> 2-(Methylthio)ethanesulfonate. Methylamine + Coenzyme M <=> Ammonia + 2-(Methylthio)ethanesulfonate (R09998, EC 2.1.1.247, 2.1.1.248). Catalysed by [methyl-Co(III) methylamine-specific corrinoid protein]:coenzyme M methyltransferase: MSKOL_3324; methylamine---corrinoid protein Co-methyltransferase: MSKOL_1876, MSKOL_3326; monomethylamine corrinoid protein: MSKOL_1875, MSKOL_3325.
2) New starting compound: Dimethylamine <=> 2-(Methylthio)ethanesulfonate. Dimethylamine + Coenzyme M <=> 2-(Methylthio)ethanesulfonate + Methylamine (R09999, EC 2.1.1.247, 2.1.1.249). Catalysed by [methyl-Co(III) methylamine-specific corrinoid protein]:coenzyme M methyltransferase: MSKOL_3324; dimethylamine---corrinoid protein Co-methyltransferase: MSKOL_0466, MSKOL_1170, MSKOL_1883; dimethylamine corrinoid protein: MSKOL_0461, MSKOL_1171, MSKOL_1884.
3) New starting compound: Trimethylamine <=> 2-(Methylthio)ethanesulfonate. Trimethylamine + Coenzyme M <=> 2-(Methylthio)ethanesulfonate + Dimethylamine (R09124, EC 2.1.1.247, 2.1.1.250). Catalysed by [methyl-Co(III) methylamine-specific corrinoid protein]:coenzyme M methyltransferase: MSKOL_3324; trimethylamine---corrinoid protein Co-methyltransferase: MSKOL_0462; trimethylamine corrinoid protein: MSKOL_0463.
4) 2-(Methylthio)ethanesulfonate + Coenzyme B <=> Methane + Coenzyme M 7-mercaptoheptanoylthreonine-phosphate heterodisulfide. Reaction R04541 (MSKOL_3374, MSKOL_3378, MSKOL_3375), as in step 7 of reaction sequence 2.
5) Coenzyme M 7-mercaptoheptanoylthreonine-phosphate heterodisulfide <=> Coenzyme B. Reaction R11931 (MSKOL_1717, MSKOL_3182, MSKOL_3183, MSKOL_2782, MSKOL_2780, MSKOL_2781), as in step 8 of reaction sequence 2. Alternatively: Reaction R04540 (MSKOL_2764, MSKOL_2763), as in step 8 of reaction sequence 2. Alternatively: Reaction R11928 (MSKOL_1717, MSKOL_3182, MSKOL_3183), as in step 8 of reaction sequence 2. Alternatively: Reaction R11943 (MSKOL_1717, MSKOL_3182, MSKOL_3183), as in step 8 of reaction sequence 2. Alternatively: Reaction R11944 (MSKOL_1717, MSKOL_3182, MSKOL_3183), as in step 8 of reaction sequence 2.

Reaction sequence 7 (genes listed for only part of it):
1) Acetyl-CoA <=> Acetoacetyl-CoA. 2 Acetyl-CoA <=> CoA + Acetoacetyl-CoA (R00238, EC 2.3.1.9). Catalysed by acetyl-CoA C-acetyltransferase: MSKOL_2879.
2) Acetoacetyl-CoA + Acetyl-CoA <=> (S)-3-Hydroxy-3-methylglutaryl-CoA. (S)-3-Hydroxy-3-methylglutaryl-CoA + CoA <=> Acetyl-CoA + H2O + Acetoacetyl-CoA (R01978, EC 2.3.3.10). Catalysed by hydroxymethylglutaryl-CoA synthase: MSKOL_2878.
3) (S)-3-Hydroxy-3-methylglutaryl-CoA <=> (R)-Mevalonate. (R)-Mevalonate + CoA + 2 NADP+ <=> (S)-3-Hydroxy-3-methylglutaryl-CoA + 2 NADPH + 2 H+ (R02082, EC 1.1.1.34). Catalysed by hydroxymethylglutaryl-CoA reductase (NADPH): MSKOL_1131.
4) (R)-Mevalonate <=> (R)-5-Phosphomevalonate. ATP + (R)-Mevalonate <=> ADP + (R)-5-Phosphomevalonate (R02245, EC 2.7.1.36). Catalysed by mevalonate kinase: MSKOL_0508.
5) (R)-5-Phosphomevalonate <=> trans-Anhydromevalonate 5-phosphate. (R)-5-Phosphomevalonate <=> trans-Anhydromevalonate 5-phosphate + H2O (R12894, EC 4.2.1.182). Catalysed by phosphomecalonate degydratase small subunit: MSKOL_0301; phosphomecalonate degydratase large subunit: MSKOL_0300.
6) trans-Anhydromevalonate 5-phosphate <=> Isopentenyl phosphate. trans-Anhydromevalonate 5-phosphate <=> Isopentenyl phosphate + CO2 (R12895, EC 4.1.1.126). Catalysed by flavin prenyltransferase: MSKOL_2566; anhydromevalonate phosphate decarboxylase: MSKOL_0299.
7) From the product of step 3: (R)-Mevalonate <=> (R)-Mevalonate 3-phosphate. Reaction R10779. No gene is listed for this step.
8) (R)-Mevalonate 3-phosphate <=> (R)-Mevalonate 3,5-bisphosphate. Reaction R10780. No gene is listed for this step.
9) (R)-Mevalonate 3,5-bisphosphate <=> Isopentenyl phosphate. Reaction R10781. No gene is listed for this step.
10) Isopentenyl phosphate <=> Isopentenyl diphosphate. ATP + Isopentenyl phosphate <=> ADP + Isopentenyl diphosphate (R10093, EC 2.7.4.26). Catalysed by isopentenyl phosphate kinase: MSKOL_0507.
11) Isopentenyl diphosphate <=> Dimethylallyl diphosphate (R01123, EC 5.3.3.2). Catalysed by isopentenyl-diphosphate Delta-isomerase: MSKOL_0506.

Reaction sequence 8:
1) Chorismate <=> Anthranilate. Chorismate + Ammonia <=> Anthranilate + Pyruvate + H2O (R00985, EC 4.1.3.27). Catalysed by anthranilate synthase component I: MSKOL_2117; anthranilate synthase component II: MSKOL_2116. Alternatively: Chorismate + L-Glutamine <=> Anthranilate + Pyruvate + L-Glutamate (R00986, EC 4.1.3.27). Catalysed by anthranilate synthase component I: MSKOL_2117; anthranilate synthase component II: MSKOL_2116.
2) Anthranilate <=> N-(5-Phospho-D-ribosyl)anthranilate. N-(5-Phospho-D-ribosyl)anthranilate + Diphosphate <=> Anthranilate + 5-Phospho-alpha-D-ribose 1-diphosphate (R01073, EC 2.4.2.18). Catalysed by anthranilate phosphoribosyltransferase: MSKOL_2119.
3) N-(5-Phospho-D-ribosyl)anthranilate <=> 1-(2-Carboxyphenylamino)-1-deoxy-D-ribulose 5-phosphate (R03509, EC 5.3.1.24). Catalysed by phosphoribosylanthranilate isomerase: MSKOL_2118.
4) 1-(2-Carboxyphenylamino)-1-deoxy-D-ribulose 5-phosphate <=> Indoleglycerol phosphate. 1-(2-Carboxyphenylamino)-1-deoxy-D-ribulose 5-phosphate <=> Indoleglycerol phosphate + CO2 + H2O (R03508, EC 4.1.1.48). Catalysed by indole-3-glycerol phosphate synthase: MSKOL_2122.
5) Indoleglycerol phosphate <=> L-Tryptophan. L-Serine + Indoleglycerol phosphate <=> L-Tryptophan + D-Glyceraldehyde 3-phosphate + H2O (R02722, EC 4.2.1.20). Catalysed by tryptophan synthase alpha chain: MSKOL_2120; tryptophan synthase beta chain: MSKOL_2121; tryptophan synthase beta chain: MSKOL_2161.

Reaction sequence 9:
1) L-Glutamine <=> Carbamoyl phosphate. 2 ATP + L-Glutamine + HCO3- + H2O <=> 2 ADP + Orthophosphate + L-Glutamate + Carbamoyl phosphate (R00575, EC 6.3.5.5). Catalysed by carbamoyl-phosphate synthase large subunit: MSKOL_0679; carbamoyl-phosphate synthase small subunit: MSKOL_0678.
2) Carbamoyl phosphate <=> N-Carbamoyl-L-aspartate. Carbamoyl phosphate + L-Aspartate <=> Orthophosphate + N-Carbamoyl-L-aspartate (R01397, EC 2.1.3.2). Catalysed by aspartate carbamoyltransferase catalytic subunit: MSKOL_0101; aspartate carbamoyltransferase regulatory subunit: MSKOL_0102.
3) N-Carbamoyl-L-aspartate <=> (S)-Dihydroorotate. (S)-Dihydroorotate + H2O <=> N-Carbamoyl-L-aspartate (R01993, EC 3.5.2.3). Catalysed by dihydroorotase: MSKOL_2666.
4) (S)-Dihydroorotate <=> Orotate. (S)-Dihydroorotate + NAD+ <=> Orotate + H+ + NADH (R01869, EC 1.3.1.14). Catalysed by dihydroorotate dehydrogenase electron transfer subunit: MSKOL_0529; dihydroorotate dehydrogenase (NAD+) catalytic subunit: MSKOL_0530.
5) Orotate + 5-Phospho-alpha-D-ribose 1-diphosphate <=> Orotidine 5'-phosphate. Orotidine 5'-phosphate + Diphosphate <=> Orotate + 5-Phospho-alpha-D-ribose 1-diphosphate (R01870, EC 2.4.2.10). Catalysed by orotate phosphoribosyltransferase: MSKOL_2289.
6) Orotidine 5'-phosphate <=> UMP. Orotidine 5'-phosphate <=> UMP + CO2 (R00965, EC 4.1.1.23). Catalysed by orotidine-5'-phosphate decarboxylase: MSKOL_0759.

Reaction sequence 10:
1) 5-Amino-6-(1-D-ribitylamino)uracil <=> 5-Amino-5-(4-hydroxybenzyl)-6-(D-ribitylimino)-5,6-dihydrouracil. 5-Amino-6-(1-D-ribitylamino)uracil + L-Tyrosine + S-Adenosyl-L-methionine <=> 5-Amino-5-(4-hydroxybenzyl)-6-(D-ribitylimino)-5,6-dihydrouracil + Iminoglycine + L-Methionine + 5'-Deoxyadenosine (R12161, EC 2.5.1.147). Catalysed by 5-amino-6-(D-ribitylamino)uracil---L-tyrosine 4-hydroxyphenyl transferase: MSKOL_1452, MSKOL_1453.
2) 5-Amino-5-(4-hydroxybenzyl)-6-(D-ribitylimino)-5,6-dihydrouracil <=> 7,8-Didemethyl-8-hydroxy-5-deazariboflavin. 5-Amino-5-(4-hydroxybenzyl)-6-(D-ribitylimino)-5,6-dihydrouracil + S-Adenosyl-L-methionine <=> 7,8-Didemethyl-8-hydroxy-5-deazariboflavin + Ammonia + L-Methionine + 5'-Deoxyadenosine (R12162, EC 4.3.1.32). Catalysed by 7,8-didemethyl-8-hydroxy-5-deazariboflavin synthase: MSKOL_1454.
3) New starting compound: (2S)-2-Phospholactate <=> (2S)-Lactyl-2-diphospho-5'-guanosine. (2S)-2-Phospholactate + GTP <=> (2S)-Lactyl-2-diphospho-5'-guanosine + Diphosphate (R09397, EC 2.7.7.68). Catalysed by 2-phospho-L-lactate/phosphoenolpyruvate guanylyltransferase: MSKOL_1451.
4) (2S)-Lactyl-2-diphospho-5'-guanosine + 7,8-Didemethyl-8-hydroxy-5-deazariboflavin <=> Coenzyme F420-0. 7,8-Didemethyl-8-hydroxy-5-deazariboflavin + (2S)-Lactyl-2-diphospho-5'-guanosine <=> Coenzyme F420-0 + GMP (R09398, EC 2.7.8.28). Catalysed by LPPG:FO 2-phospho-L-lactate transferase: MSKOL_2569.
5) Coenzyme F420-0 <=> Coenzyme F420-1. Coenzyme F420-0 + GTP + L-Glutamate <=> Coenzyme F420-1 + GDP + Orthophosphate (R09399, EC 6.3.2.31). Catalysed by coenzyme F420-0:L-glutamate ligase / coenzyme F420-1:gamma-L-glutamate ligase: MSKOL_3335.
6) Coenzyme F420-1 <=> Coenzyme F420. Coenzyme F420-1 + GTP + L-Glutamate <=> Coenzyme F420 + GDP + Orthophosphate (R09400, EC 6.3.2.34). Catalysed by coenzyme F420-0:L-glutamate ligase / coenzyme F420-1:gamma-L-glutamate ligase: MSKOL_3335.

Reaction sequence 11 (genes listed for only part of it):
1) Uridine <=> alpha-D-Ribose 1-phosphate. Reaction R01876. No gene is listed for this step.
2) New starting compound: Guanosine <=> alpha-D-Ribose 1-phosphate. Reaction R02147. No gene is listed for this step.
3) alpha-D-Ribose 1-phosphate <=> D-Ribose 1,5-bisphosphate. Reaction R11535 or R13089. No gene is listed for this step.
4) New starting compound: AMP <=> D-Ribose 1,5-bisphosphate. AMP + Orthophosphate <=> Adenine + D-Ribose 1,5-bisphosphate (R10836, EC 2.4.2.57). Catalysed by AMP phosphorylase: MSKOL_1551.
5) New starting compound: CMP <=> D-Ribose 1,5-bisphosphate. CMP + Orthophosphate <=> Cytosine + D-Ribose 1,5-bisphosphate (R10837, EC 2.4.2.57). Catalysed by AMP phosphorylase: MSKOL_1551.
6) New starting compound: UMP <=> D-Ribose 1,5-bisphosphate. UMP + Orthophosphate <=> Uracil + D-Ribose 1,5-bisphosphate (R10838, EC 2.4.2.57). Catalysed by AMP phosphorylase: MSKOL_1551.
7) D-Ribose 1,5-bisphosphate <=> D-Ribulose 1,5-bisphosphate (R10555, EC 5.3.1.29). Catalysed by ribose 1,5-bisphosphate isomerase: MSKOL_3049.
8) D-Ribulose 1,5-bisphosphate <=> 3-Phospho-D-glycerate. D-Ribulose 1,5-bisphosphate + Oxygen <=> 3-Phospho-D-glycerate + 2-Phosphoglycolate (R03140, EC 4.1.1.39). Catalysed by ribulose-bisphosphate carboxylase large chain: MSKOL_3383.
9) From the product of step 7: D-Ribulose 1,5-bisphosphate <=> D-Ribulose 1-phosphate. Reaction R13090. No gene is listed for this step.
10) D-Ribulose 1-phosphate <=> Glycerone phosphate. D-Ribulose 1-phosphate <=> Glycerone phosphate + Glycolaldehyde (R12696, EC 4.1.2.17). Catalysed by L-fuculose-phosphate aldolase: MSKOL_0280.

Reaction sequence 12:
1) D-Glyceraldehyde 3-phosphate <=> (5-Formylfuran-3-yl)methyl phosphate. (5-Formylfuran-3-yl)methyl phosphate + Orthophosphate + 2 H2O <=> 2 D-Glyceraldehyde 3-phosphate (R10935, EC 4.2.3.153). Catalysed by (5-formylfuran-3-yl)methyl phosphate synthase: MSKOL_0164.
2) (5-Formylfuran-3-yl)methyl phosphate <=> [5-(Aminomethyl)furan-3-yl]methyl phosphate. (5-Formylfuran-3-yl)methyl phosphate + L-Alanine <=> [5-(Aminomethyl)furan-3-yl]methyl phosphate + Pyruvate (R11038, EC 2.6.1.108). Catalysed by (5-formylfuran-3-yl)methyl phosphate transaminase: MSKOL_2708.
3) [5-(Aminomethyl)furan-3-yl]methyl phosphate <=> [5-(Aminomethyl)furan-3-yl]methyl diphosphate. [5-(Aminomethyl)furan-3-yl]methyl phosphate + ATP <=> [5-(Aminomethyl)furan-3-yl]methyl diphosphate + ADP (R11039, EC 2.7.4.31). Catalysed by 5-(aminomethyl)-3-furanmethanol phosphate kinase: MSKOL_1394.
4) New starting compound: L-Tyrosine <=> Tyramine. L-Tyrosine <=> Tyramine + CO2 (R00736, EC 4.1.1.25). Catalysed by tyrosine decarboxylase / aspartate 1-decarboxylase: MSKOL_3476.
5) Tyramine <=> gamma-Glutamyltyramine. ATP + Tyramine + L-Glutamate <=> ADP + Orthophosphate + gamma-Glutamyltyramine (R10902, EC 6.3.4.24). Catalysed by tyramine---L-glutamate ligase: MSKOL_1391.
6) [5-(Aminomethyl)furan-3-yl]methyl diphosphate + gamma-Glutamyltyramine <=> (4-{4-[2-(gamma-L-Glutamylamino)ethyl]phenoxymethyl}furan-2-yl)methanamine. [5-(Aminomethyl)furan-3-yl]methyl diphosphate + gamma-Glutamyltyramine <=> (4-{4-[2-(gamma-L-Glutamylamino)ethyl]phenoxymethyl}furan-2-yl)methanamine + Diphosphate (R11040, EC 2.5.1.131). Catalysed by (4-(4-[2-(gamma-L-glutamylamino)ethyl]phenoxymethyl)furan-2-yl)methanamine synthase: MSKOL_1392.

Reaction sequence 13:
1) L-Glutamate <=> N-Acetyl-L-glutamate. Acetyl-CoA + L-Glutamate <=> CoA + N-Acetyl-L-glutamate (R00259, EC 2.3.1.1). Catalysed by amino-acid N-acetyltransferase: MSKOL_0306, MSKOL_2838; glutamate N-acetyltransferase / amino-acid N-acetyltransferase: MSKOL, MSKOL_2557.
2) N-Acetyl-L-glutamate <=> N-Acetyl-L-glutamate 5-phosphate. ATP + N-Acetyl-L-glutamate <=> ADP + N-Acetyl-L-glutamate 5-phosphate (R02649, EC 2.7.2.8). Catalysed by acetylglutamate kinase: MSKOL_0094.
3) N-Acetyl-L-glutamate 5-phosphate <=> N-Acetyl-L-glutamate 5-semialdehyde. N-Acetyl-L-glutamate 5-semialdehyde + Orthophosphate + NADP+ <=> N-Acetyl-L-glutamate 5-phosphate + NADPH + H+ (R03443, EC 1.2.1.38). Catalysed by N-acetyl-gamma-glutamyl-phosphate reductase: MSKOL_2559.

The pathway described above: Metabolic pathways - Methanosarcina sp. Kolksee
KEGG pathway mek01100
Class: Pathway map
